Arginine and proline metabolism in Homo sapiens
Subsystem of GeneralModel (HelikarLab/COMO), a genome-scale metabolic model of Homo sapiens. It holds 40 reactions and 32 genes.

1. Adenosylmethionine decarboxylase (ADMDC), EC 4.1.1.50
   S-Adenosyl-L-Methionine + H+ => S-Adenosylmethioninamine + CO2  (cytoplasm)
   Genes: AMD1

2. Arginine decarboxylase, mitochondrial (ARGDCm), EC 4.1.1.19
   L-Arginine + H+ => Agmatine + CO2  (mitochondrion)
   Genes: AZIN2

3. Agmatinase (m) (AGMTm), EC 3.5.3.11
   Agmatine + H2O => Putrescine + Urea  (mitochondrion)
   Genes: AGMAT

4. D-arginine oxidase, perixosomal (DARGOp), EC 1.4.3.3
   D-Arginine + H2O + Oxygen => 5-Guanidino-2-Oxopentanoic Acid + Hydrogen Peroxide + Ammonium  (peroxisome)
   Genes: DAO

5. D-ornithine oxidase, perixosomal (DORNOp), EC 1.4.3.3
   H2O + Oxygen + D-Ornithine => 5-Amino-2-Oxopentanoic Acid + Hydrogen Peroxide + Ammonium  (peroxisome)
   Genes: DAO

6. L glutamate 5 semialdehyde dehydratase  reversible  mitochondrial (G5SADrm), EC 2.4.1.38
   L-Glutamate 5-Semialdehyde <=> 1-Pyrroline-5-Carboxylate + H2O + H+  (mitochondrion)
   Note: spontaneous reaction NCD

7. Pyrroline-5-carboxylate reductase, mitochondria (P5CRm), EC 1.5.1.2
   1-Pyrroline-5-Carboxylate + 2 H+ + NADPH => NADP+ + L-Proline  (mitochondrion)
   Genes: PYCR1

8. L-Proline, 2-Oxoglutarate:Oxygen Oxidoreductase (4-Hydroxylating) (HMR_4777), EC 1.14.11.2
   2-Oxoglutarate + Oxygen + L-Proline => Trans-4-Hydroxy-L-Proline + CO2 + Succinate  (mitochondrion)
   Genes: P4HA2 or P4HA1 or P4HA3

9. HMR 4783 (HMR_4783), EC 1.5.99.-
   Trans-4-Hydroxy-L-Proline + H+ + Oxygen => L-1-Pyrroline-3-Hydroxy-5-Carboxylate + 2 H2O  (mitochondrion)

10. L 1 pyrroline 3 hydroxy 5 carboxylate dehydrogenase (PHCDm), EC 1.5.1.12
   L-1-Pyrroline-3-Hydroxy-5-Carboxylate + 2 H2O + NAD+ => Erythro-4-Hydroxy-L-Glutamate + H+ + NADH  (mitochondrion)
   Genes: ALDH4A1

11. L-erythro-4-Hydroxyglutamate:2-oxoglutarate aminotransferase 2, mitochondrial (EHGLAT2m), EC 2.6.1.21
   Erythro-4-Hydroxy-L-Glutamate + Oxaloacetate => 4-Hydroxy-2-Oxoglutarate + L-Aspartate  (mitochondrion)
   Genes: GOT2
   Note: NCD SAB oaa -> asp-L

12. 2-dehydro-3-deoxy-phosphogluconate aldolase, mitochondrial (DDPGAm), EC 4.1.2.14
   4-Hydroxy-2-Oxoglutarate <=> Glyoxylate + Pyruvate  (mitochondrion)
   Note: IT rxn is done by 4.1.2.14 and 4.1.3.16 mitochondrial isozyme - NCD

13. L erythro 4 Hydroxyglutamate2 oxoglutarate aminotransferase  mitochondrial (EHGLATm), EC 2.6.1.1
   2-Oxoglutarate + Erythro-4-Hydroxy-L-Glutamate => 4-Hydroxy-2-Oxoglutarate + L-Glutamate  (mitochondrion)
   Genes: GOT2

14. L-1-Pyrroline-3-hydroxy-5-carboxylate:NADP+ oxidoreductase Arginine and proline metabolism EC:1.5.1.12 (r0686), EC 1.2.1.88
   L-1-Pyrroline-3-Hydroxy-5-Carboxylate + 2 H2O + NADP+ <=> Erythro-4-Hydroxy-L-Glutamate + H+ + NADPH  (mitochondrion)
   Genes: ALDH4A1

15. L 1 Pyrroline 3 hydroxy 5 carboxylate spontaneous conversion to L 4 Hydroxyglutamate semialdehyde  mitochondrial (PHCHGSm), EC 5.3.1.9
   L-1-Pyrroline-3-Hydroxy-5-Carboxylate + H2O + H+ <=> L-4-Hydroxyglutamic Semialdehyde  (mitochondrion)
   Note: taken from KEGG map. No enzyme assigned, so assumed this is a non-enzymatic reaction. NCD

16. L 4 hydroxyglutamate semialdehyde dehydrogenase  mitochondrial (4HGLSDm), EC 1.2.1, 1.2.1.88
   L-4-Hydroxyglutamic Semialdehyde + H2O + NAD+ => Erythro-4-Hydroxy-L-Glutamate + 2 H+ + NADH  (mitochondrion)
   Genes: ALDH4A1

17. r0616, EC 1.5.1.2
   Trans-4-Hydroxy-L-Proline + NAD+ <=> L-1-Pyrroline-3-Hydroxy-5-Carboxylate + 2 H+ + NADH  (mitochondrion)
   Genes: PYCR2 or PYCR1

18. r0618, EC 1.5.1.2
   Trans-4-Hydroxy-L-Proline + NADP+ => L-1-Pyrroline-3-Hydroxy-5-Carboxylate + 2 H+ + NADPH  (mitochondrion)
   Genes: PYCR2 or PYCR1

19. Proline dehydrogenase (m) (PROD2m), EC 1.5.99.8
   FAD + L-Proline => 1-Pyrroline-5-Carboxylate + FADH2 + H+  (mitochondrion)
   Genes: PRODH

20. Pyrroline-5-carboxylate reductase (m) (P5CRxm), EC 1.5.1.2
   1-Pyrroline-5-Carboxylate + 2 H+ + NADH => NAD+ + L-Proline  (mitochondrion)
   Genes: PYCR1
   Note: PRO1x is irreversible in the other direction

21. HMR_3832, EC 3.5.3.6
   L-Arginine + H2O => L-Citrulline + Ammonium  (cytoplasm)

22. L-Ornithine Carboxy-Lyase (Putrescine-Forming) (HMR_4422), EC 4.1.1.17
   H+ + Ornithine => CO2 + Putrescine  (extracellular)
   Genes: ODC1

23. 5  methylthioadenosine phosphorylase (MTAP), EC 2.4.2.28
   5-Methylthioadenosine + Orthophosphate => 5-Methylthio-5-Deoxy-D-Ribose 1-Phosphate + Adenine  (cytoplasm)
   Genes: MTAP

24. 5-methylthioribose-1-phosphate isomerase (MTRI), EC 5.3.1.23
   5-Methylthio-5-Deoxy-D-Ribose 1-Phosphate <=> 5-Methylthio-5-Deoxy-D-Ribulose 1-Phosphate  (cytoplasm)

25. 5-Methylthio-5-deoxy-D-ribulose 1-phosphate dehydratase (MDRPD), EC 4.2.1.109
   5-Methylthio-5-Deoxy-D-Ribulose 1-Phosphate => 2,3-Diketo-5-Methylthio-1-Phosphopentane + H2O  (cytoplasm)
   Note: JLR- Based on reaction given for B. subtilis (Sekowska A and A. Danchin paper(2002) )

26. 2,3-diketo-5-methylthio-1-phosphopentane degradation reaction (DKMPPD)
   2,3-Diketo-5-Methylthio-1-Phosphopentane + H2O + Oxygen => 2-Keto-4-Methylthiobutyrate + Formate + 2 H+ + Orthophosphate  (cytoplasm)
   Note: JLR- based on B. subtilis and K. pneumoniae reactions (not sure about the h2o and h)

27. L-Arginine,NADPH:oxygen oxidoreductase (N-(omega)-hydroxyarginine-forming) (NOS1), EC 1.14.13.39
   L-Arginine + H+ + NADPH + Oxygen => H2O + NADP+ + N-(Omega)-Hydroxyarginine  (cytoplasm)
   Genes: NOS3 or NOS2P2 or NOS1 or NOS2 or NOS2P1

28. Nitric Oxide Synthase (NO forming) (NOS2), EC 1.14.13.39
   NADPH + N-(Omega)-Hydroxyarginine + Oxygen => L-Citrulline + H2O + H+ + NADP+ + Nitric Oxide  (cytoplasm)
   Genes: NOS3 or NOS2P2 or NOS1 or NOS2 or NOS2P1

29. r0024, EC 1.14.13.39
   NADPH + 2 N-(Omega)-Hydroxyarginine + 2 Oxygen => 2 L-Citrulline + 2 H2O + H+ + NADP+ + 2 Nitric Oxide  (cytoplasm)
   Genes: NOS2 or NOS1 or NOS3

30. Putrescine acetyltransferase (PTRCAT1), EC 2.3.1.57
   Acetyl Coenzyme A + Putrescine => N-Acetylputrescine + CoA + H+  (cytoplasm)
   Genes: SAT1 or SAT2

31. N acetylputrescine oxygen oxireductase  deaminating (APRTO2), EC 1.4.3.4
   N-Acetylputrescine + H2O + Oxygen => Hydrogen Peroxide + 4-Acetamidobutanal + Ammonium  (cytoplasm)
   Genes: MAOA or MAOB

32. N4 AcetylaminobutanalNAD oxidoreductase (NABTNO), EC 1.2.1.36
   H2O + 4-Acetamidobutanal + NAD+ => 4-Acetamidobutanoate + 2 H+ + NADH  (cytoplasm)
   Genes: ALDH1A2 or ALDH7A1 or ALDH1A1 or ALDH3A2 or ALDH9A1

33. Putrescine:oxygen oxidoreductase (deaminating) (PTRCOX1), EC 1.4.3.6
   H2O + Oxygen + Putrescine => 4-Aminobutanal + Hydrogen Peroxide + Ammonium  (cytoplasm)
   Genes: AOC2 or AOC3

34. L-Arginine, NADPH:Oxygen Oxidoreductase (Nitric-Oxide-Forming) (r0145), EC 1.14.13.39
   L-Arginine + 2 NADPH + 2 Oxygen => L-Citrulline + 2 H2O + 2 NADP+ + Nitric Oxide  (cytoplasm)
   Genes: NOS2 or NOS1 or NOS3

35. HMR_4776, EC 1.14.11.2
   2-Oxoglutarate + Oxygen + L-Proline => Trans-4-Hydroxy-L-Proline + CO2 + Succinate  (cytoplasm)
   Genes: P4HA2 or P4HA1 or P4HA3

36. HMR 4782 (HMR_4782), EC 1.5.99.-
   Trans-4-Hydroxy-L-Proline + H+ + Oxygen => L-1-Pyrroline-3-Hydroxy-5-Carboxylate + 2 H2O  (cytoplasm)

37. r0615, EC 1.5.1.2
   Trans-4-Hydroxy-L-Proline + NAD+ <=> L-1-Pyrroline-3-Hydroxy-5-Carboxylate + 2 H+ + NADH  (cytoplasm)
   Genes: PYCR2 or PYCR1

38. r0617, EC 1.5.1.2
   Trans-4-Hydroxy-L-Proline + NADP+ <=> L-1-Pyrroline-3-Hydroxy-5-Carboxylate + 2 H+ + NADPH  (cytoplasm)
   Genes: PYCR2 or PYCR1

39. Pyrroline-5-carboxylate reductase (P5CR), EC 1.5.1.2
   1-Pyrroline-5-Carboxylate + 2 H+ + NADPH => NADP+ + L-Proline  (cytoplasm)
   Genes: PYCR2 or PYCR3 or PYCR1

40. Proline dehydrogenase (PROD2), EC 1.5.99.8
   FAD + L-Proline => 1-Pyrroline-5-Carboxylate + FADH2 + H+  (cytoplasm)
   Genes: PRODH2

Genes: ALDH4A1, AMD1, AGMAT, MAOA, MAOB, AZIN2, DAO, GOT2, ODC1, P4HA2, P4HA1, P4HA3, MTAP, ALDH1A2, ALDH7A1, ALDH1A1, ALDH3A2, ALDH9A1, NOS3, NOS2P2, NOS1, NOS2, NOS2P1, PYCR2, PYCR3, PYCR1, PRODH2, PRODH, SAT1, SAT2, AOC2, AOC3